iTO977_v1.01_cobra (biosustain/cameo): genome-scale metabolic model of Saccharomyces cerevisiae S288C
File iTO977_v1.01_cobra.xml in the GitHub repository biosustain/cameo.

The model has 1563 reactions, 1218 metabolites and 961 genes. Metabolites by compartment: cytoplasm 740, mitochondrion 235, extracellular 156, peroxisome 87.
The model file names no subsystems; reactions are grouped by the subsystem or pathway that their identifiers have in BiGG, VMH, KEGG or MetaCyc, so a group may be only a fragment of its pathway.

Subsystems (reactions, genes):
- Reactions with no subsystem: 1000, 806
- Transport: 273, 153
- Exchange and demand reactions: 270, 0
- Transport, extracellular: 10, 0
- Fructose and mannose metabolism: 2, 3
- Citric Acid Cycle: 2, 2
- Transport of unknown mechanism: 1, 0
- Nucleotide Metabolism: 1, 1
- Nitrogen metabolism: 1, 2
- Valine, leucine, and isoleucine metabolism: 1, 1
- Nucleotide Salvage Pathway: 1, 2
- Anaplerotic Reactions: 1, 1

Biomass reaction Biomass production, carbon limited: 1.1358 1,3-beta-D-glucan + 0.051 AMP_C10H14N5O7P + 59.276 ATP_C10H16N5O13P3 + 0.05 CMP_C9H14N3O8P + 0.051 GMP_C10H14N5O8P + 0.35734 L-alanine_C3H7NO2 + 0.13579 L-arginine_C6H14N4O2 + 0.17152 L-asparagine_C4H8N2O3 + 0.17152 L-aspartate_C4H7NO4 + 0.04288 L-cysteine_C3H7NO2S + 0.268 L-glutamate_C5H9NO4 + 0.268 L-glutamine_C5H10N2O3 + 0.075041 L-histidine_C6H9N3O2 + 0.17152 L-isoleucine_C6H13NO2 + 0.25014 L-leucine_C6H13NO2 + 0.23942 L-lysine_C6H14N2O2 + 0.050027 L-methionine_C5H11NO2S + 0.11435 L-phenylalanine_C9H11NO2 + 0.12864 L-proline_C5H9NO2 + 0.25371 L-serine_C3H7NO3 + 0.19653 L-threonine_C4H9NO3 + 0.028 L-tryptophan_C11H12N2O2 + 0.096481 L-tyrosine_C9H11NO3 + 0.25728 L-valine_C5H11NO2 + 0.067 UMP_C9H13N2O9P + 0.023371 alpha,alpha-trehalose_C12H22O11 + 0.003587 dAMP_C10H14N5O6P + 0.002432 dCMP_C9H14N3O7P + 0.002432 dGMP_C10H14N5O7P + 0.003587 dTMP_C10H15N2O8P + 0.32518 glycine_C2H5NO2 + 0.51852 glycogen_C24H42O21 + lipids + 0.82099 mannan_C6H10O5 + 0.02 sulfate_H2O4S => 59.276 ADP_C10H15N5O10P2 + biomass + 59.305 phosphate_H3O4P

Biomass reaction Model-specific reaction, used to group lipid formation for biomass production (carbon limited): 0.001531 1-phosphatidyl-1D-myo-inositols_C11H17O13PR2 + 5.6e-05 4,4-dimethylzymosterol_C29H48O + 0.000206 acyl acids + 9.6e-05 episterol_C28H46O + 0.000125 ergosta-5,7,22,24(28)-tetraen-3beta-ol_C28H42O + 0.000812 ergosterol ester_C29H43O2R + 0.005603 ergosterol_C28H44O + 0.000114 fecosterol_C28H46O + 6.6e-05 inositol-mannose-P-inositol-P-D-ceramide + 0.000351 inositol-mannose-P-inositol-P-P-ceramide + 3.2e-05 lanosterol_C30H50O + 0.002884 phosphatidylcholines_C10H19NO8PR2 + 0.000697 phosphatidylethanolamines_C7H12NO8PR2 + 0.000373 phosphatidylserine_C8H12NO10PR2 + 0.000781 triglycerides_C6H5O6R3 + 1.5e-05 zymosterol_C27H44O => lipids